One subsystem of Path2Models BMID000000141462, a genome-scale metabolic model of Cellulophaga lytica (strain ATCC 23178 / DSM 7489 / JCM 8516 / NBRC 14961 / NCIMB 1423 / VKM B-1433 / Cy l20): 3 reactions and 3 genes.
The model assigns no subsystems; reactions are grouped by the KEGG pathway of their KEGG reaction, so a group may be only a fragment of its pathway. Arrows are two-way because the pipeline did not curate directions.

1. L-Valine:2-oxoglutarate aminotransferase, EC 2.6.1.42, 2.6.1.6
   3-methyl-2-oxobutanoate + L-glutamate <=> L-valine zwitterion + 2-oxoglutarate  (intracellular)
   Genes: CELLY_RS01695 or CELLY_RS15960 or MetaCyc_GHJM_342_MONOMER
   KEGG R01214

2. L-Isoleucine:2-oxoglutarate aminotransferase, EC 2.6.1.42, 2.6.1.67
   2-oxoglutarate + L-isoleucine zwitterion <=> (S)-3-methyl-2-oxovalerate + L-glutamate  (intracellular)
   Genes: CELLY_RS01695 or CELLY_RS15960 or MetaCyc_GHJM_342_MONOMER
   KEGG R02199

3. L-Leucine:2-oxoglutarate aminotransferase, EC 2.6.1.42, 2.6.1.6, 2.6.1.67
   4-methyl-2-oxopentanoate + L-glutamate <=> L-leucine zwitterion + 2-oxoglutarate  (intracellular)
   Genes: CELLY_RS01695 or CELLY_RS15960 or MetaCyc_GHJM_342_MONOMER
   KEGG R01090

Subsystem: Glucosinolate biosynthesis